One subsystem of AGORA2 Staphylococcus aureus M0363, a genome-scale metabolic model of Staphylococcus aureus M0363, version 2.01: 9 reactions and 6 genes.

1. 6-phospho-beta-galactosidase, EC 3.2.1.85
   H2O + Lactose 6-phosphate <-> 6-Phospho-D-galactose + D-glucose  (cytosol)

2. 6-phospho-beta-galactosidase, EC 3.2.1.85
   H2O + Lactose 6-phosphate <-> 6-Phospho-D-galactose + beta D-glucose  (cytosol)
   Genes: UGY_RS14505

3. galactose-6-phosphate isomerase, EC 5.3.1.26
   6-Phospho-D-galactose <-> D-Tagatose 6-phosphate  (cytosol)

4. Galactitol-1-phosphate dehydrogenase, EC 1.1.1.251
   Galactitol 1-phosphate + NAD+ <-> H+ + NADH + D-Tagatose 6-phosphate  (cytosol)
   Genes: UGY_RS04740

5. Galactokinase, EC 2.7.1.6
   ATP + D-Galactose -> ADP + D-galactopyranose 1-phosphate + H+  (cytosol)

6. UDPglucose-Hexose-1-Phosphate Uridylyltransferase, EC 2.7.7.12
   D-galactopyranose 1-phosphate + UDPglucose <-> D-Glucose 1-phosphate + UDP-D-galactose(2-)  (cytosol)

7. UTP-Glucose-1-Phosphate Uridylyltransferase, EC 2.7.7.9
   D-Glucose 1-phosphate + H+ + UTP <-> Diphosphate + UDPglucose  (cytosol)
   Genes: UGY_RS16000

8. UDPglucose 4-Epimerase, EC 5.1.3.2
   UDPglucose <-> UDP-D-galactose(2-)  (cytosol)
   Genes: UGY_RS04325 or UGY_RS04150

9. Tagatose-bisphosphate aldolase, EC 4.1.2.40
   D-Tagatose 1,6-biphosphate <-> Dihydroxyacetone phosphate + Glyceraldehyde 3-phosphate  (cytosol)
   Genes: UGY_RS14520

Subsystem: Galactose metabolism